Lactobacillus sp. HMSC075D02 (Tjmoutinho/Lactobacillus): Fatty acid elongation
Organism: Lactobacillus sp. HMSC075D02
6 reactions and 1 gene.
The model file names no subsystems; reactions are grouped by the subsystem or pathway that their identifiers have in BiGG, VMH, KEGG or MetaCyc, so a group may be only a fragment of its pathway.

reaction | equation | compartment | EC | gene rule | PMID
rxn03248_c: Hexanoyl-CoA:acetyl-CoA C-acyltransferase | Acetyl-CoA + Hexanoyl-CoA ⇌ CoA + 3-Oxooctanoyl-CoA | cytosol | 2.3.1.16 | 1739469_._3_._peg_._2585 | -
rxn02680_c: Octanoyl-CoA:acetyl-CoA C-acyltransferase | Acetyl-CoA + Octanoyl-CoA ⇌ CoA + 3-Oxodecanoyl-CoA | cytosol | 2.3.1.16 | 1739469_._3_._peg_._2585 | -
rxn02804_c: myristoyl-CoA:acetylCoA C-myristoyltransferase | Acetyl-CoA + Myristoyl-CoA ⇌ CoA + 3-Oxopalmitoyl-CoA | cytosol | 2.3.1.155, 2.3.1.16 | 1739469_._3_._peg_._2585 | -
rxn03243_c: Decanoyl-CoA:acetyl-CoA C-acyltransferase | Acetyl-CoA + Decanoyl-CoA ⇌ CoA + 3-Oxododecanoyl-CoA | cytosol | 2.3.1.16 | 1739469_._3_._peg_._2585 | -
rxn00874_c: butanoyl-CoA:acetyl-CoA C-butanoyltransferase | Acetyl-CoA + Butyryl-CoA ⇌ CoA + 3-Oxohexanoyl-CoA | cytosol | 2.3.1.16, 2.3.1.9 | 1739469_._3_._peg_._2585 or 1739469_._3_._peg_._2585 | -
rxn06510_c: Lauroyl-CoA:acetyl-CoA C-acyltransferase | Acetyl-CoA + Lauroyl-CoA ⇌ CoA + 3-Oxotetradecanoyl-CoA | cytosol | 2.3.1.16 | 1739469_._3_._peg_._2585 | -